Citrate cycle (TCA cycle) in Sphaerochaeta pleomorpha (strain ATCC BAA-1885 / DSM 22778 / Grapes)
Subsystem of Path2Models BMID000000141182, a genome-scale metabolic model of Sphaerochaeta pleomorpha (strain ATCC BAA-1885 / DSM 22778 / Grapes). It holds 21 reactions and 25 genes.
The model assigns no subsystems; reactions are grouped by the KEGG pathway of their KEGG reaction, so a group may be only a fragment of its pathway. Arrows are two-way because the pipeline did not curate directions.

1. oxalosuccinate carboxy-lyase (2-oxoglutarate-forming) (MNXR5404_i), EC 1.1.1.41, 1.1.1.42, 4.1.1.-
   H(+) + oxalatosuccinate(3-) ⇌ CO(2) + 2-oxoglutarate  (intracellular)
   Genes: SpiGrapes_0677
   KEGG R00268

2. 2-oxoglutarate:ferredoxin oxidoreductase (decarboxylating) (MNXR3972_i), EC 1.2.7.3
   2 H(+) + CO(2) + 2 reduced ferredoxin + succinyl-CoA(5-) ⇌ CoA + 2 oxidized ferredoxin + 2-oxoglutarate  (intracellular)
   Genes: SpiGrapes_3210 or SpiGrapes_3211 or SpiGrapes_2589
   KEGG R01197

3. Isocitrate:NAD+ oxidoreductase (decarboxylating) (MNXR31728_i), EC 1.1.1.286, 1.1.1.41
   NAD(+) + isocitrate(3-) ⇌ NADH(2-) + CO(2) + 2-oxoglutarate  (intracellular)
   Genes: SpiGrapes_0677
   KEGG R00709

4. R00621 (MNXR59171_i), EC 1.2.4.2
   2 H(+) + 2-oxoglutarate + Thiamine diphosphate ⇌ CO(2) + 3-Carboxy-1-hydroxypropyl-ThPP  (intracellular)
   Genes: SpiGrapes_2589 or SpiGrapes_3210 or SpiGrapes_3211
   KEGG R00621

5. R03316 (MNXR59473_i), EC 1.2.4.2
   [Dihydrolipoyllysine-residue succinyltransferase] S-succinyldihydrolipoyllysine + Thiamine diphosphate ⇌ 3-Carboxy-1-hydroxypropyl-ThPP + Enzyme N6-(lipoyl)lysine  (intracellular)
   Genes: SpiGrapes_2589 or SpiGrapes_3210 or SpiGrapes_3211
   KEGG R03316

6. enzyme N6-(dihydrolipoyl)lysine:NAD+ oxidoreductase (MNXR60456_i), EC 1.8.1.4
   H(+) + NADH(2-) + Enzyme N6-(lipoyl)lysine ⇌ dihydrolipoylprotein + NAD(+)  (intracellular)
   Genes: SpiGrapes_2589 or SpiGrapes_3210 or SpiGrapes_3211 or SpiGrapes_1326 or SpiGrapes_2590 or SpiGrapes_2588
   KEGG R07618

7. acetyl-CoA:enzyme N6-(dihydrolipoyl)lysine S-acetyltransferase (MNXR15075_i), EC 2.3.1.12
   dihydrolipoylprotein + acetyl-CoA(4-) ⇌ CoA + [Dihydrolipoyllysine-residue acetyltransferase] S-acetyldihydrolipoyllysine  (intracellular)
   Genes: SpiGrapes_2588 or SpiGrapes_2589
   KEGG R02569

8. R03270 (MNXR59470_i), EC 1.2.4.1
   H(+) + [Dihydrolipoyllysine-residue acetyltransferase] S-acetyldihydrolipoyllysine + Thiamine diphosphate ⇌ 2-Hydroxyethyl-ThPP + Enzyme N6-(lipoyl)lysine  (intracellular)
   Genes: SpiGrapes_2588 or SpiGrapes_2589
   KEGG R03270

9. pyruvate:thiamin diphosphate acetaldehydetransferase (decarboxylating) (MNXR59103_i), EC 1.2.4.1, 2.2.1.6, 4.1.1.1
   H(+) + H(+) + pyruvate + Thiamine diphosphate ⇌ CO(2) + 2-Hydroxyethyl-ThPP  (intracellular)
   Genes: SpiGrapes_1033 or SpiGrapes_1041 or SpiGrapes_1710 or SpiGrapes_2588 or SpiGrapes_2589
   KEGG R00014

10. GTP:oxaloacetate carboxy-lyase (adding GTP;phosphoenolpyruvate-forming) (MNXR55831_i), EC 4.1.1.32
   H(+) + oxaloacetate + GTP ⇌ CO(2) + GDP(2-) + phosphoenolpyruvate  (intracellular)
   Genes: SpiGrapes_2231 or SpiGrapes_2322
   KEGG R00431

11. ITP:oxaloacetate carboxy-lyase (adding ITP; phosphoenolpyruvate-forming) (MNXR57656_i), EC 4.1.1.32, 4.1.1.49
   H(+) + CO(2) + phosphoenolpyruvate + IDP ⇌ ITP(3-) + oxaloacetate  (intracellular)
   Genes: SpiGrapes_2231 or SpiGrapes_2322
   KEGG R00726

12. acetyl-CoA:oxaloacetate C-acetyltransferase (thioester-hydrolysing) (MNXR1298_i), EC 2.3.3.1, 2.3.3.3, 4.1.3.7
   H2O + acetyl-CoA(4-) + oxaloacetate ⇌ H(+) + CoA + citrate  (intracellular)
   Genes: SpiGrapes_0675 or SpiGrapes_2560 or SpiGrapes_2561 or SpiGrapes_2562
   KEGG R00351

13. citrate hydro-lyase (cis-aconitate-forming) (MNXR443_i), EC 4.2.1.3, 4.2.1.4
   H2O + cis-aconitate(3-) ⇌ citrate  (intracellular)
   Genes: SpiGrapes_0678
   KEGG R01325

14. acetyl-CoA:oxaloacetate C-acetyltransferase [(pro-S)-carboxymethyl-forming, ADP-phosphorylating] (MNXR389_i), EC 2.3.3.8, 4.1.3.6
   CoA + citrate + ATP ⇌ acetyl-CoA(4-) + oxaloacetate + ADP + phosphate  (intracellular)
   Genes: SpiGrapes_0675 or SpiGrapes_2560 or SpiGrapes_2561 or SpiGrapes_2562
   KEGG R00352

15. pyruvate:ferredoxin 2-oxidoreductase (CoA-acetylating) (MNXR56605_i), EC 1.2.7.-, 1.2.7.1
   H(+) + CO(2) + reduced ferredoxin + acetyl-CoA(4-) ⇌ CoA + oxidized ferredoxin + pyruvate  (intracellular)
   Genes: SpiGrapes_0834 or SpiGrapes_2588 or SpiGrapes_2589 or SpiGrapes_1857
   KEGG R01196

16. Pyruvate:carbon-dioxide ligase (ADP-forming) (MNXR4112_i), EC 6.4.1.1
   pyruvate + ATP + bicarbonate ⇌ H(+) + oxaloacetate + ADP + phosphate  (intracellular)
   Genes: SpiGrapes_1394 or SpiGrapes_1393 or SpiGrapes_1395 or SpiGrapes_1468
   KEGG R00344

17. ATP:oxaloacetate carboxy-lyase (transphosphorylating;phosphoenolpyruvate-forming) (MNXR4383_i), EC 4.1.1.49
   CO(2) + ADP + phosphoenolpyruvate ⇌ ATP + oxaloacetate  (intracellular)
   Genes: SpiGrapes_2231 or SpiGrapes_2322
   KEGG R00341

18. succinyl-CoA:enzyme N6-(dihydrolipoyl)lysine S-succinyltransferase (MNXR15076_i), EC 2.3.1.61
   dihydrolipoylprotein + succinyl-CoA(5-) ⇌ CoA + [Dihydrolipoyllysine-residue succinyltransferase] S-succinyldihydrolipoyllysine  (intracellular)
   Genes: SpiGrapes_2589 or SpiGrapes_3210 or SpiGrapes_3211
   KEGG R02570

19. Isocitrate:NADP+ oxidoreductase (MNXR35657_i), EC 1.1.1.42
   H(+) + oxalatosuccinate(3-) + NADPH ⇌ NADP(+) + isocitrate(3-)  (intracellular)
   Genes: SpiGrapes_0677
   KEGG R01899

20. isocitrate hydro-lyase (cis-aconitate-forming) (MNXR30609_i), EC 4.2.1.3
   H2O + cis-aconitate(3-) ⇌ isocitrate(3-)  (intracellular)
   Genes: SpiGrapes_0678
   KEGG R01900

21. (S)-malate hydro-lyase (fumarate-forming) (MNXR2338_i), EC 4.2.1.2
   H2O + fumarate(2-) ⇌ (S)-malate  (intracellular)
   Genes: SpiGrapes_2512 or SpiGrapes_2513
   KEGG R01082

Genes: SpiGrapes_2588, SpiGrapes_2589, SpiGrapes_3210, SpiGrapes_3211, SpiGrapes_1326, SpiGrapes_2590, SpiGrapes_2231, SpiGrapes_2322, SpiGrapes_0677, SpiGrapes_2512, SpiGrapes_2513, SpiGrapes_0678, SpiGrapes_0675, SpiGrapes_2560, SpiGrapes_2561, SpiGrapes_2562, SpiGrapes_1394, SpiGrapes_1393, SpiGrapes_1395, SpiGrapes_1468, SpiGrapes_1033, SpiGrapes_1041, SpiGrapes_1710, SpiGrapes_0834, SpiGrapes_1857